One subsystem of 1196172.3 (emmamglass/PATHGENN), a genome-scale metabolic model of Listeria monocytogenes serotype 4b str. 02-1289: 10 reactions and 39 genes.
The model file names no subsystems; reactions are grouped by the subsystem or pathway that their identifiers have in BiGG, VMH, KEGG or MetaCyc, so a group may be only a fragment of its pathway.
Identifiers like eat:EAT1b_1051 are KEGG genes, often of other species, which seem to stand in for this genome's matching genes.

reaction | equation | compartment | EC | gene rule | PMID
Protein-N(pai)-phosphohistidine:sugar N(pai)-phosphotransferase | beta-Lactose + Protein N-pros-phosphohistidine <-> Lactose-6-phosphate + Protein histidine | cytosol | 2.7.1.69 | eat:EAT1b_1051 or eft:M395_00605 or ssv:SSU98_1049 or lct:BI355_1205 or seri:SERIO_v1c00550 or ssch:LH95_06740 or csb:CLSA_c41100 or ssb:SSUBM407_0887 or schr:DWB92_03165 or spat:A0O21_01305 or sri:SELR_04240 or liv:LIV_0816 or lmoe:BN418_1054 or ssch:LH95_06735 or erm:EYR00_14535 or lje:BUE77_05060 | -
Protein-N(pai)-phosphohistidine:sugar N(pai)-phosphotransferase | Dulcose + Protein N-pros-phosphohistidine <-> Galactitol 1-phosphate + Protein histidine | cytosol | 2.7.1.69 | lmf:LMOf2365_0536 or lmf:LMOf2365_0537 or lmo:lmo2666 or lmo:lmo2665 or lmf:LMOf2365_2130 or lmn:LM5578_2298 or lmo:lmo2097 or lmf:LMOf2365_2647 or lmf:LMOf2365_0532 | -
Protein-N(Pai)-Phosphohistidine:D-Galactosamine N(Pai)-Phosphotransferase | D-Chondrosamine + Protein N-pros-phosphohistidine <-> D-Galactosamine 6-phosphate + Protein histidine | cytosol | 2.7.1.69 | ppe:PEPE_0171 | -
Sucrose Alpha-Glucohydrolase | Sucrose + H2O <-> ALPHA-D-GLUCOSE + D-Fructose | cytosol | 3.2.1.10, 3.2.1.20, 3.2.1.26 | hba:Hbal_2466 or saca:FFV09_16835 or lmf:LMOf2365_0195 or lmf:LMOf2365_0270 or lmf:LMOf2365_0194 or cay:CEA_G2898 or fln:FLA_4894 | -
4-epimerase | UDP-glucose <-> UDP-galactose | cytosol | 5.1.3.2 | nin:NADRNF5_2114 or lmf:LMOf2365_2450 or tah:SU86_006860 | -
CTP:D-Tagatose 6-phosphate 1-phosphotransferase | D-Tagatose 6-phosphate + CTP <-> H+ + CDP + D-Tagatose 1,6-biphosphate | cytosol | 2.7.1.11 | lmo:lmo1571 | -
D-Tagatose 1,6-Bisphosphate D-Glyceraldehyde-3-Phosphate-Lyase (Glycerone-Phosphate-Forming) | D-Tagatose 1,6-biphosphate <-> Glycerone-phosphate + Glyceraldehyde3-phosphate | cytosol | 4.1.2.40 | leo:AMK43_01060 or lmf:LMOf2365_0568 | -
ITP:D-Tagatose 6-phosphate 1-phosphotransferase | ITP + D-Tagatose 6-phosphate <-> IDP + H+ + D-Tagatose 1,6-biphosphate | cytosol | 2.7.1.11 | lmo:lmo1571 | -
UTP:D-Tagatose 6-phosphate 1-phosphotransferase | UTP + D-Tagatose 6-phosphate <-> UDP + H+ + D-Tagatose 1,6-biphosphate | cytosol | 2.7.1.11 | lmo:lmo1571 | -
ATP:D-tagatose-6-phosphate 1-phosphotransferase | ATP + D-Tagatose 6-phosphate <-> ADP + H+ + D-Tagatose 1,6-biphosphate | cytosol | 2.7.1.11, 2.7.1.144, 2.7.1.56 | lmo:lmo1571 | -

Genes: eat:EAT1b_1051, eft:M395_00605, ssv:SSU98_1049, lct:BI355_1205, seri:SERIO_v1c00550, ssch:LH95_06740, csb:CLSA_c41100, ssb:SSUBM407_0887, schr:DWB92_03165, spat:A0O21_01305, sri:SELR_04240, liv:LIV_0816, lmoe:BN418_1054, ssch:LH95_06735, erm:EYR00_14535, lje:BUE77_05060, hba:Hbal_2466, saca:FFV09_16835, lmf:LMOf2365_0195, lmf:LMOf2365_0270, lmf:LMOf2365_0194, cay:CEA_G2898, fln:FLA_4894, lmf:LMOf2365_0536, lmf:LMOf2365_0537, lmo:lmo2666, lmo:lmo2665, lmf:LMOf2365_2130, lmn:LM5578_2298, lmo:lmo2097, lmf:LMOf2365_2647, lmf:LMOf2365_0532, nin:NADRNF5_2114, lmf:LMOf2365_2450, tah:SU86_006860, leo:AMK43_01060, lmf:LMOf2365_0568, lmo:lmo1571, ppe:PEPE_0171

Subsystem: Galactose metabolism